One subsystem of iAK692_autotrophy.xml (MEWorkbench/biocomponents), a genome-scale metabolic model of an organism or community that the file does not name: 2 reactions.

- CO2 [cytosol] → CO2 [extra_organism]. CO2 transport via diffusion (extracellular to periplasm), no gene assigned.
Boundary reactions, extra_organism, leaves the system: CO2.

Subsystem: CO2 exchange